Btheta_base (Unsaif/metabolic_modelling_advancements): Transport, extracellular
Organism: an organism or community that the file does not name
41 reactions and 24 genes.
The model file names no subsystems; reactions are grouped by the subsystem or pathway that their identifiers have in BiGG, VMH, KEGG or MetaCyc, so a group may be only a fragment of its pathway.

reaction | equation | compartment | EC | gene rule | PMID
ACALDt: Acetaldehyde reversible transport | Acetaldehyde [extracellular space] ⇌ Acetaldehyde [cytosol] | several | - | none (spontaneous) | -
ADEt2: Adenine transport in via proton symport | Adenine [extracellular space] + H+ [extracellular space] → Adenine [cytosol] + H+ [cytosol] | several | - | NP_813384.1 | -
ALAt2r: L alanine reversible transport via proton symport | L-Alanine [extracellular space] + H+ [extracellular space] ⇌ L-Alanine [cytosol] + H+ [cytosol] | several | - | NP_813387.1 | -
ARAB_Dt: D arabinose reversible transport | D Arabinose [extracellular space] ⇌ D Arabinose [cytosol] | several | - | - | -
ASPt2_3: L-asparate transport via proton symport (3 H) | L-Aspartate [extracellular space] + 3 H+ [extracellular space] → L-Aspartate [cytosol] + 3 H+ [cytosol] | several | - | NP_811668.1 | -
CHLt2: Choline transport via proton symport | Choline [extracellular space] + H+ [extracellular space] ⇌ Choline [cytosol] + H+ [cytosol] | several | - | - | -
CO2t: CO2 transporter via diffusion | CO2 [extracellular space] ⇌ CO2 [cytosol] | several | - | none (spontaneous) | -
DADNt2: Deoxyadenosine transport in via proton symport | Deoxyadenosine [extracellular space] + H+ [extracellular space] → Deoxyadenosine [cytosol] + H+ [cytosol] | several | - | NP_813241.1 | -
DCYTt2: Deoxycytidine transport in via proton symport | Deoxycytidine [extracellular space] + H+ [extracellular space] → Deoxycytidine [cytosol] + H+ [cytosol] | several | - | NP_813241.1 | -
DGSNt2: Deoxyguanosine transport in via proton symport | Deoxyguanosine [extracellular space] + H+ [extracellular space] → Deoxyguanosine [cytosol] + H+ [cytosol] | several | - | NP_813241.1 | -
DINSt2: Deoxyinosine transport in via proton symport | Deoxyinosine [extracellular space] + H+ [extracellular space] → Deoxyinosine [cytosol] + H+ [cytosol] | several | - | NP_813241.1 | -
D_LACt2: D lactate transport via proton symport | H+ [extracellular space] + D-Lactate [extracellular space] ⇌ H+ [cytosol] + D-Lactate [cytosol] | several | - | NP_810366.1 | -
DRIBabc: Deoxyribose transport via ABC system | ATP [cytosol] + H2O [cytosol] + Deoxyribose [extracellular space] → ADP [cytosol] + H+ [cytosol] + Phosphate [cytosol] + Deoxyribose [cytosol] | several | - | - | -
DURIt2: Deoxyuridine transport in via proton symport | Deoxyuridine [extracellular space] + H+ [extracellular space] → Deoxyuridine [cytosol] + H+ [cytosol] | several | - | NP_813241.1 | -
ETHAt: Ethanolamine transport via diffusion  extracellular | Ethanolamine [extracellular space] ⇌ Ethanolamine [cytosol] | several | - | - | -
FUCt: L-fucose transport via proton symport | L-Fucose [extracellular space] + H+ [extracellular space] ⇌ L-Fucose [cytosol] + H+ [cytosol] | several | - | NP_812527.1 | -
FUMt2_3: Fumarate transport via proton symport (3 H) | Fumarate [extracellular space] + 3 H+ [extracellular space] → Fumarate [cytosol] + 3 H+ [cytosol] | several | - | NP_811668.1 | -
GLCt2: D-glucose transport in via proton symport | D-Glucose [extracellular space] + H+ [extracellular space] → D-Glucose [cytosol] + H+ [cytosol] | several | - | NP_812500.1 | -
GLYALDt: Glyceraldehyde facilitated diffusion | D-Glyceraldehyde [extracellular space] ⇌ D-Glyceraldehyde [cytosol] | several | - | - | -
GLYCLTt2r: Glycolate transport via proton symport, reversible | Glycolate [extracellular space] + H+ [extracellular space] ⇌ Glycolate [cytosol] + H+ [cytosol] | several | - | - | -
GSNt2: Guanosine transport in via proton symport | Guanosine [extracellular space] + H+ [extracellular space] → Guanosine [cytosol] + H+ [cytosol] | several | - | NP_813241.1 | -
GUAt2r: Guanine reversible transport via proton symport | Guanine [extracellular space] + H+ [extracellular space] → Guanine [cytosol] + H+ [cytosol] | several | - | NP_813384.1 | -
H2Ot: H2O transport via diffusion | H2O [extracellular space] ⇌ H2O [cytosol] | several | - | NP_813629.1 (can also be spontaneous) | -
H2St | Hydrogen sulfide [extracellular space] ⇌ Hydrogen sulfide [cytosol] | several | - | none (spontaneous) | -
Kt2r: Potassium reversible transport  via proton symport | H+ [extracellular space] + Potassium [extracellular space] → H+ [cytosol] + Potassium [cytosol] | several | - | NP_810014.1 or NP_813008.1 or NP_813577.1 or (NP_813576.1 and NP_813577.1) | -
LCTSt: Lactose transport via proton symport | H+ [extracellular space] + Lactose [extracellular space] ⇌ H+ [cytosol] + Lactose [cytosol] | several | - | - | -
MALt2_3: Malate transport via proton symport (3 H) | 3 H+ [extracellular space] + L-Malate [extracellular space] → 3 H+ [cytosol] + L-Malate [cytosol] | several | - | NP_811668.1 | -
NAt3_1: Sodium proton antiporter  HNA is 11 | Sodium [cytosol] + H+ [extracellular space] → H+ [cytosol] + Sodium [extracellular space] | several | - | NP_809071.1 or NP_809547.1 or NP_810183.1 | -
NH4t: Ammonia reversible transport | Ammonium [extracellular space] ⇌ Ammonium [cytosol] | several | - | NP_809457.1 (can also be spontaneous) | -
NMNP: NMN permease | NMN [extracellular space] → NMN [cytosol] | several | - | NP_811309.1 | -
NOt: NO transport (diffusion) | Nitric oxide [extracellular space] ⇌ Nitric oxide [cytosol] | several | - | - | -
O2t: O2 transport  diffusion | O2 [extracellular space] ⇌ O2 [cytosol] | several | - | none (spontaneous) | -
PIt2r: Phosphate reversible transport via symport | H+ [extracellular space] + Phosphate [extracellular space] ⇌ H+ [cytosol] + Phosphate [cytosol] | several | - | NP_812650.1 or NP_813548.1 | -
PROt2r: L proline reversible transport via proton symport | H+ [extracellular space] + L-Proline [extracellular space] ⇌ H+ [cytosol] + L-Proline [cytosol] | several | - | NP_809095.1 or NP_811725.1 | -
PROt4: Na+/Proline-L symporter | Sodium [extracellular space] + L-Proline [extracellular space] → Sodium [cytosol] + L-Proline [cytosol] | several | - | NP_812534.1 | -
SO4t4_2: SO4t4 2 | 2 Sodium [extracellular space] + Sulfate [extracellular space] → 2 Sodium [cytosol] + Sulfate [cytosol] | several | - | NP_809452.1 | -
SPMDt3: Spermidine transport out via proton antiport | Spermidine [cytosol] + H+ [extracellular space] → H+ [cytosol] + Spermidine [extracellular space] | several | - | - | -
SUCCt2_3: Succintate transport via proton symport (3 H) | 3 H+ [extracellular space] + Succinate [extracellular space] → 3 H+ [cytosol] + Succinate [cytosol] | several | - | NP_811668.1 | -
URAt: Uracil transport via facilated diffusion | Uracil [extracellular space] ⇌ Uracil [cytosol] | several | - | NP_809599.1 | -
URIt2: Uridine transport in via proton symport | H+ [extracellular space] + Uridine [extracellular space] → H+ [cytosol] + Uridine [cytosol] | several | - | NP_813241.1 | -
XTSNt2: Xanthosine transport in via proton symport | H+ [extracellular space] + Xanthosine [extracellular space] ⇌ H+ [cytosol] + Xanthosine [cytosol] | several | - | NP_813241.1 | -